Lactobacillus rhamnosus strain CLS17 (Tjmoutinho/Lactobacillus): Chloroalkane and chloroalkene degradation
Organism: Lacticaseibacillus rhamnosus
3 reactions and 4 genes.
The model file names no subsystems; reactions are grouped by the subsystem or pathway that their identifiers have in BiGG, VMH, KEGG or MetaCyc, so a group may be only a fragment of its pathway.

1. trans-3-Chloro-2-propene-1-ol:NAD+ oxidoreductase, EC 1.1.1.1
   NAD + trans-3-Chloro-2-propene-1-ol <=> NADH + H+ + 3-Chloroallyl aldehyde  (cytosol)
   Genes: 47715__SBML_DOTYSBML_DOT__peg_._2214 or 47715__SBML_DOTYSBML_DOT__peg_._2930 or 47715__SBML_DOTYSBML_DOT__peg_._5

2. cis-3-Chloro-2-propene-1-ol:NAD+ oxidoreductase, EC 1.1.1.1
   NAD + cis-3-Chloro-2-propene-1-ol <=> NADH + H+ + cis-3-Chloroallyl aldehyde  (cytosol)
   Genes: 47715__SBML_DOTYSBML_DOT__peg_._2214 or 47715__SBML_DOTYSBML_DOT__peg_._2930 or 47715__SBML_DOTYSBML_DOT__peg_._5

3. dichloromethane chloride-lyase (adding H2O; chloride-hydrolysing; formaldehyde-forming), EC 4.5.1.3
   H2O + Dichloromethane <=> Formaldehyde + 2 H+ + 2 Cl-  (cytosol)
   Genes: 47715__SBML_DOTYSBML_DOT__peg_._806